A KEGG organism pathway
Organism: Ferroplasma acidiphilum (Prokaryotes > Archaea > Thermoplasmatota > Ferroplasma)
Derived from the reference map by orthology, which does not show that the pathway is active here.

[Reaction sequence 1]
Step 1: L-Glutamine => Carbamoyl phosphate. 2 ATP + L-Glutamine + HCO3- + H2O <=> 2 ADP + Orthophosphate + L-Glutamate + Carbamoyl phosphate (R00575, EC 6.3.5.5). Catalysed by carbamoyl-phosphate synthase large subunit: FAD_1155; carbamoyl-phosphate synthase small subunit: FAD_1154.
Step 2: Carbamoyl phosphate => N-Carbamoyl-L-aspartate. Carbamoyl phosphate + L-Aspartate <=> Orthophosphate + N-Carbamoyl-L-aspartate (R01397, EC 2.1.3.2). Catalysed by aspartate carbamoyltransferase catalytic subunit: FAD_1186; aspartate carbamoyltransferase regulatory subunit: FAD_1185.
Step 3: N-Carbamoyl-L-aspartate => (S)-Dihydroorotate. (S)-Dihydroorotate + H2O <=> N-Carbamoyl-L-aspartate (R01993, EC 3.5.2.3). Catalysed by dihydroorotase: FAD_0408.
Step 4: (S)-Dihydroorotate => Orotate. (S)-Dihydroorotate + NAD+ <=> Orotate + H+ + NADH (R01869, EC 1.3.1.14). Catalysed by dihydroorotate dehydrogenase electron transfer subunit: FAD_1255; dihydroorotate dehydrogenase (NAD+) catalytic subunit: FAD_1256.
Step 5: Orotate + 5-Phospho-alpha-D-ribose 1-diphosphate => Orotidine 5'-phosphate. Orotidine 5'-phosphate + Diphosphate <=> Orotate + 5-Phospho-alpha-D-ribose 1-diphosphate (R01870, EC 2.4.2.10). Catalysed by orotate phosphoribosyltransferase: FAD_0079.
Step 6: Orotidine 5'-phosphate => UMP. Orotidine 5'-phosphate <=> UMP + CO2 (R00965, EC 4.1.1.23). Catalysed by orotidine-5'-phosphate decarboxylase: FAD_0080.

[Reaction sequence 2]
Step 1: UMP <=> UDP. ATP + UMP <=> ADP + UDP (R00158, EC 2.7.4.22). Catalysed by uridylate kinase: FAD_1802.
Step 2: UDP <=> UTP. ATP + UDP <=> ADP + UTP (R00156, EC 2.7.4.6). Catalysed by nucleoside-diphosphate kinase: FAD_0592.
Step 3: UTP => CTP. ATP + UTP + Ammonia <=> ADP + Orthophosphate + CTP (R00571, EC 6.3.4.2). Catalysed by CTP synthase: FAD_1721. Alternatively: ATP + UTP + L-Glutamine + H2O <=> ADP + Orthophosphate + CTP + L-Glutamate (R00573, EC 6.3.4.2). Catalysed by CTP synthase: FAD_1721.
Step 4: CTP <=> CDP. ATP + CDP <=> ADP + CTP (R00570, EC 2.7.4.6). Catalysed by nucleoside-diphosphate kinase: FAD_0592.

[Reaction sequence 3]
Step 1: GTP => (8S)-3',8-Cyclo-7,8-dihydroguanosine 5'-triphosphate. GTP + S-Adenosyl-L-methionine + Reduced acceptor <=> (8S)-3',8-Cyclo-7,8-dihydroguanosine 5'-triphosphate + 5'-Deoxyadenosine + L-Methionine + Acceptor (R09394, EC 4.1.99.22). Catalysed by GTP 3',8-cyclase: FAD_1143.
Step 2: (8S)-3',8-Cyclo-7,8-dihydroguanosine 5'-triphosphate => Precursor Z. (8S)-3',8-Cyclo-7,8-dihydroguanosine 5'-triphosphate + H2O <=> Precursor Z + Diphosphate (R11372, EC 4.6.1.17). Catalysed by cyclic pyranopterin monophosphate synthase: FAD_0757.
Step 3: Precursor Z => Molybdopterin. Precursor Z + 2 Thiocarboxy-[sulfur-carrier protein] <=> Molybdopterin + 2 Sulfur-carrier protein (R09395, EC 2.8.1.12). Catalysed by molybdopterin synthase catalytic subunit: FAD_1128.
Step 4: Molybdopterin => Adenylated molybdopterin. ATP + Molybdopterin <=> Diphosphate + Adenylated molybdopterin (R09726, EC 2.7.7.75). Catalysed by molybdopterin adenylyltransferase: moaB (FAD_0756).
Step 5: Adenylated molybdopterin => Molybdoenzyme molybdenum cofactor. Adenylated molybdopterin + Molybdate <=> Molybdoenzyme molybdenum cofactor + AMP + H2O (R09735, EC 2.10.1.1). Catalysed by molybdopterin molybdotransferase: FAD_0898, FAD_0899.

[Reaction sequence 4]
Step 1: IMP => N6-(1,2-Dicarboxyethyl)-AMP. GTP + IMP + L-Aspartate <=> GDP + Orthophosphate + N6-(1,2-Dicarboxyethyl)-AMP (R01135, EC 6.3.4.4). Catalysed by adenylosuccinate synthase: FAD_1582.
Step 2: N6-(1,2-Dicarboxyethyl)-AMP => AMP. N6-(1,2-Dicarboxyethyl)-AMP <=> Fumarate + AMP (R01083, EC 4.3.2.2). Catalysed by adenylosuccinate lyase: FAD_1438.
Step 3: AMP => ADP. ATP + AMP <=> 2 ADP (R00127, EC 2.7.4.3). Catalysed by adenylate kinase: FAD_0183; adenylate kinase: FAD_0571.
Step 4: ADP => ATP. ATP + NDP <=> ADP + Nucleoside triphosphate (R00331, EC 2.7.4.6). Catalysed by nucleoside-diphosphate kinase: FAD_0592.

[Reaction sequence 5]
Step 1: Tetrahydrofolate => 5,10-Methylenetetrahydrofolate. 5,10-Methylenetetrahydrofolate + Glycine + H2O <=> Tetrahydrofolate + L-Serine (R00945, EC 2.1.2.1). Catalysed by glycine hydroxymethyltransferase: FAD_0643, FAD_1713.
Step 2: 5,10-Methylenetetrahydrofolate <=> 5,10-Methenyltetrahydrofolate. 5,10-Methylenetetrahydrofolate + NADP+ <=> 5,10-Methenyltetrahydrofolate + NADPH (R01220, EC 1.5.1.5). Catalysed by methylenetetrahydrofolate dehydrogenase (NADP+) / methenyltetrahydrofolate cyclohydrolase: FAD_1214.
Step 3: 5,10-Methenyltetrahydrofolate <=> 10-Formyltetrahydrofolate. 5,10-Methenyltetrahydrofolate + H2O <=> 10-Formyltetrahydrofolate + H+ (R01655, EC 3.5.4.9). Catalysed by methylenetetrahydrofolate dehydrogenase (NADP+) / methenyltetrahydrofolate cyclohydrolase: FAD_1214.
Step 4: 10-Formyltetrahydrofolate => Tetrahydrofolate. Tetrahydrofolate + Formate + ATP <=> ADP + Orthophosphate + 10-Formyltetrahydrofolate (R00943, EC 6.3.4.3). Catalysed by formate--tetrahydrofolate ligase: FAD_1543.

[Reaction sequence 6]
Step 1: Octanoyl-[acp] => [Lipoyl-carrier protein E2]-N6-octanoyl-L-lysine. Octanoyl-[acp] + Lipoyl-carrier protein E2 <=> [Lipoyl-carrier protein E2]-N6-octanoyl-L-lysine + Acyl-carrier protein (R12427, EC 2.3.1.181). Catalysed by lipoyl(octanoyl) transferase: FAD_0320, FAD_1760.
Step 2: [Lipoyl-carrier protein E2]-N6-octanoyl-L-lysine => Enzyme N6-(dihydrolipoyl)lysine. [Lipoyl-carrier protein E2]-N6-octanoyl-L-lysine + [Fe-S] cluster scaffold protein carrying a [4Fe-4S]2+ cluster + 2 S-Adenosyl-L-methionine + 2 Reduced [2Fe-2S] ferredoxin + 8 H+ <=> Enzyme N6-(dihydrolipoyl)lysine + [Fe-S] cluster scaffold protein + 2 Hydrogen sulfide + 4 Fe2+ + 2 L-Methionine + 2 5'-Deoxyadenosine + 2 Oxidized [2Fe-2S] ferredoxin (R12423, EC 2.8.1.8). Catalysed by lipoyl synthase: FAD_1755.
Step 3: From the substrate of step 1: Octanoyl-[acp] => [Glycine cleavage system H]-N6-octanoyl-L-lysine. Octanoyl-[acp] + Glycine cleavage system H <=> [Glycine cleavage system H]-N6-octanoyl-L-lysine + Acyl-carrier protein (R12428, EC 2.3.1.181). Catalysed by lipoyl(octanoyl) transferase: FAD_0320, FAD_1760.
Step 4: [Glycine cleavage system H]-N6-octanoyl-L-lysine => Dihydrolipoylprotein. [Glycine cleavage system H]-N6-octanoyl-L-lysine + [Fe-S] cluster scaffold protein carrying a [4Fe-4S]2+ cluster + 2 S-Adenosyl-L-methionine + 2 Reduced [2Fe-2S] ferredoxin + 8 H+ <=> Dihydrolipoylprotein + [Fe-S] cluster scaffold protein + 2 Hydrogen sulfide + 4 Fe2+ + 2 L-Methionine + 2 5'-Deoxyadenosine + 2 Oxidized [2Fe-2S] ferredoxin (R12424, EC 2.8.1.8). Catalysed by lipoyl synthase: FAD_1755.

[Reaction sequence 7 (genes listed for only part of it)]
Step 1: Uroporphyrinogen III => Precorrin 2. 2 S-Adenosyl-L-methionine + Uroporphyrinogen III <=> 2 S-Adenosyl-L-homocysteine + Precorrin 2 (R03194, EC 2.1.1.107). Catalysed by uroporphyrin-III C-methyltransferase: FAD_0339.
Step 2: Precorrin 2 => Sirohydrochlorin. Precorrin 2 + NAD+ <=> Sirohydrochlorin + NADH + H+ (R03947, EC 1.3.1.76). Catalysed by precorrin-2 dehydrogenase: FAD_0614.
Step 3: Sirohydrochlorin => Cobalt-sirohydrochlorin. Reaction R05807. No gene is listed for this step.
Step 4: Cobalt-sirohydrochlorin => Cobalt-factor III. Cobalt-sirohydrochlorin + S-Adenosyl-L-methionine <=> Cobalt-factor III + S-Adenosyl-L-homocysteine (R05808, EC 2.1.1.151). Catalysed by precorrin-2/cobalt-factor-2 C20-methyltransferase: FAD_0337.
Step 5: Cobalt-factor III => Cobalt-precorrin 4. S-Adenosyl-L-methionine + Cobalt-factor III + Reduced acceptor <=> S-Adenosyl-L-homocysteine + Cobalt-precorrin 4 + Acceptor (R11580, EC 2.1.1.272). Catalysed by precorrin-3B C17-methyltransferase / cobalt-factor III methyltransferase: FAD_1120.
Step 6: Cobalt-precorrin 4 => Cobalt-precorrin 5A. Cobalt-precorrin 4 + S-Adenosyl-L-methionine <=> Cobalt-precorrin 5A + S-Adenosyl-L-homocysteine (R05810, EC 2.1.1.271). Catalysed by precorrin-4/cobalt-precorrin-4 C11-methyltransferase: FAD_0335.
Step 7: Cobalt-precorrin 5A => Cobalt-precorrin 5B. Cobalt-precorrin 5A + H2O <=> Cobalt-precorrin 5B + Acetaldehyde (R07772, EC 3.7.1.12). Catalysed by cobalt-precorrin 5A hydrolase: FAD_0798.
Step 8: Cobalt-precorrin 5B => Cobalt-precorrin 6. Cobalt-precorrin 5B + S-Adenosyl-L-methionine <=> Cobalt-precorrin 6 + S-Adenosyl-L-homocysteine (R07773, EC 2.1.1.195). Catalysed by cobalt-precorrin-5B (C1)-methyltransferase: FAD_1284.
Step 9: Cobalt-precorrin 6 => Cobalt-dihydro-precorrin 6. Cobalt-precorrin 6 + NADH + H+ <=> Cobalt-dihydro-precorrin 6 + NAD+ (R05812, EC 1.3.1.106). Catalysed by precorrin-6A/cobalt-precorrin-6A reductase: FAD_1282.
Step 10: Cobalt-dihydro-precorrin 6 => Cobalt-precorrin 7. Cobalt-dihydro-precorrin 6 + S-Adenosyl-L-methionine <=> Cobalt-precorrin 7 + S-Adenosyl-L-homocysteine + CO2 (R07774, EC 2.1.1.196). Catalysed by precorrin-6B C5,15-methyltransferase / cobalt-precorrin-6B C5,C15-methyltransferase: FAD_0338.
Step 11: Cobalt-precorrin 7 => Cobalt-precorrin 8. Cobalt-precorrin 7 + S-Adenosyl-L-methionine <=> Cobalt-precorrin 8 + S-Adenosyl-L-homocysteine (R07775, EC 2.1.1.289). Catalysed by precorrin-6B C5,15-methyltransferase / cobalt-precorrin-6B C5,C15-methyltransferase: FAD_0338.
Step 12: Cobalt-precorrin 8 <=> Cobyrinate (R05814, EC 5.4.99.60). Catalysed by precorrin-8X/cobalt-precorrin-8 methylmutase: FAD_1283.
Step 13: Cobyrinate => Cob(II)yrinate a,c diamide. Cobyrinate + 2 L-Glutamine + 2 ATP + 2 H2O <=> Cob(II)yrinate a,c diamide + 2 L-Glutamate + 2 ADP + 2 Orthophosphate (R05815, EC 6.3.5.11). Catalysed by cobyrinic acid a,c-diamide synthase: FAD_0799.

[Reaction sequence 8 (genes listed for only part of it)]
Step 1: Uroporphyrinogen III => Precorrin 2. Reaction R03194 (FAD_0339), as in step 1 of reaction sequence 7.
Step 2: Precorrin 2 => Precorrin 3A. S-Adenosyl-L-methionine + Precorrin 2 <=> S-Adenosyl-L-homocysteine + Precorrin 3A + H+ (R03948, EC 2.1.1.130). Catalysed by precorrin-2/cobalt-factor-2 C20-methyltransferase: FAD_0337.
Step 3: Precorrin 3A => Precorrin 3B. Reaction R05217. No gene is listed for this step.
Step 4: Precorrin 3B => Precorrin 4. S-Adenosyl-L-methionine + Precorrin 3B <=> S-Adenosyl-L-homocysteine + Precorrin 4 (R05180, EC 2.1.1.131). Catalysed by precorrin-3B C17-methyltransferase / cobalt-factor III methyltransferase: FAD_1120.
Step 5: Precorrin 4 => Precorrin 5. S-Adenosyl-L-methionine + Precorrin 4 <=> S-Adenosyl-L-homocysteine + Precorrin 5 (R05181, EC 2.1.1.133). Catalysed by precorrin-4/cobalt-precorrin-4 C11-methyltransferase: FAD_0335.
Step 6: Precorrin 5 => Precorrin 6X. Reaction R05219. No gene is listed for this step.
Step 7: Precorrin 6X => Precorrin 6Y. Precorrin 6Y + NADP+ <=> Precorrin 6X + NADPH + H+ (R05150, EC 1.3.1.54). Catalysed by precorrin-6A/cobalt-precorrin-6A reductase: FAD_1282.
Step 8: Precorrin 6Y => Precorrin 8X. 2 S-Adenosyl-L-methionine + Precorrin 6Y <=> 2 S-Adenosyl-L-homocysteine + Precorrin 8X + CO2 (R05149, EC 2.1.1.132). Catalysed by precorrin-6B C5,15-methyltransferase / cobalt-precorrin-6B C5,C15-methyltransferase: FAD_0338.
Step 9: Precorrin 8X <=> Hydrogenobyrinate (R05177, EC 5.4.99.61). Catalysed by precorrin-8X/cobalt-precorrin-8 methylmutase: FAD_1283.
Step 10: Hydrogenobyrinate => Hydrogenobyrinate a,c diamide. Hydrogenobyrinate + 2 L-Glutamine + 2 ATP + 2 H2O <=> Hydrogenobyrinate a,c diamide + 2 Orthophosphate + 2 L-Glutamate + 2 ADP (R05224, EC 6.3.5.9). Catalysed by cobyrinic acid a,c-diamide synthase: FAD_0799.
Step 11: Hydrogenobyrinate a,c diamide => Cob(II)yrinate a,c diamide. Hydrogenobyrinate a,c diamide + Cobalt ion + ATP + H2O <=> Cob(II)yrinate a,c diamide + Orthophosphate + ADP + H+ (R05227, EC 6.6.1.2). Catalysed by cobaltochelatase CobN: FAD_0585.

[Reaction sequence 9 (genes listed for only part of it)]
Step 1: L-Glutamate => L-Glutamyl-tRNA(Glu). tRNA(Glu) + L-Glutamate + ATP <=> L-Glutamyl-tRNA(Glu) + Diphosphate + AMP (R05578, EC 6.1.1.17). Catalysed by glutamyl-tRNA synthetase: glnS (FAD_0370).
Step 2: L-Glutamyl-tRNA(Glu) => (S)-4-Amino-5-oxopentanoate. L-Glutamyl-tRNA(Glu) + NADPH + H+ <=> (S)-4-Amino-5-oxopentanoate + tRNA(Glu) + NADP+ (R04109, EC 1.2.1.70). Catalysed by glutamyl-tRNA reductase: hemA (FAD_0680).
Step 3: (S)-4-Amino-5-oxopentanoate => 5-Aminolevulinate. 5-Aminolevulinate <=> (S)-4-Amino-5-oxopentanoate (R02272, EC 5.4.3.8). Catalysed by glutamate-1-semialdehyde 2,1-aminomutase: FAD_0196.
Step 4: 5-Aminolevulinate => Porphobilinogen. 2 5-Aminolevulinate <=> Porphobilinogen + 2 H2O (R00036, EC 4.2.1.24). Catalysed by porphobilinogen synthase: FAD_1345.
Step 5: Porphobilinogen => Hydroxymethylbilane. 4 Porphobilinogen + H2O <=> Hydroxymethylbilane + 4 Ammonia (R00084, EC 2.5.1.61). Catalysed by hydroxymethylbilane synthase: FAD_0197.
Step 6: Hydroxymethylbilane => Uroporphyrinogen III. Hydroxymethylbilane <=> Uroporphyrinogen III + H2O (R03165, EC 4.2.1.75). Catalysed by uroporphyrinogen-III synthase: FAD_0198.
Step 7: Uroporphyrinogen III => Coproporphyrinogen III. Uroporphyrinogen III <=> Coproporphyrinogen III + 4 CO2 (R03197, EC 4.1.1.37). Catalysed by uroporphyrinogen decarboxylase: FAD_0463.
Step 8: Coproporphyrinogen III => Protoporphyrinogen IX. Reaction R03220 or R06895. No gene is listed for this step.
Step 9: Protoporphyrinogen IX => Protoporphyrin. Reaction R03222 or R09489 or R12605. No gene is listed for this step.
Step 10: Protoporphyrin => Heme. Protoporphyrin + Fe2+ <=> Heme + 2 H+ (R00310, EC 4.98.1.1). Catalysed by protoporphyrin/coproporphyrin ferrochelatase: FAD_0464.

[Reaction sequence 10 (genes listed for only part of it)]
Step 1: GTP => 2,5-Diamino-6-(5-phospho-D-ribosylamino)pyrimidin-4(3H)-one. GTP + 4 H2O <=> Formate + 2,5-Diamino-6-(5-phospho-D-ribosylamino)pyrimidin-4(3H)-one + 2 Orthophosphate (R00425, EC 3.5.4.25). Catalysed by GTP cyclohydrolase II: FAD_1219.
Step 2: 2,5-Diamino-6-(5-phospho-D-ribosylamino)pyrimidin-4(3H)-one => 2,5-Diamino-6-(5-phospho-D-ribitylamino)pyrimidin-4(3H)-one. 2,5-Diamino-6-(5-phospho-D-ribosylamino)pyrimidin-4(3H)-one + NADH + H+ <=> 2,5-Diamino-6-(5-phospho-D-ribitylamino)pyrimidin-4(3H)-one + NAD+ (R09375, EC 1.1.1.302). Catalysed by 2,5-diamino-6-(ribosylamino)-4(3H)-pyrimidinone 5'-phosphate reductase: FAD_1195. Alternatively: 2,5-Diamino-6-(5-phospho-D-ribosylamino)pyrimidin-4(3H)-one + NADPH + H+ <=> 2,5-Diamino-6-(5-phospho-D-ribitylamino)pyrimidin-4(3H)-one + NADP+ (R09376, EC 1.1.1.302). Catalysed by 2,5-diamino-6-(ribosylamino)-4(3H)-pyrimidinone 5'-phosphate reductase: FAD_1195.
Step 3: 2,5-Diamino-6-(5-phospho-D-ribitylamino)pyrimidin-4(3H)-one => 5-Amino-6-(5'-phospho-D-ribitylamino)uracil. Reaction R09377. No gene is listed for this step.
Step 4: 5-Amino-6-(5'-phospho-D-ribitylamino)uracil => 5-Amino-6-(1-D-ribitylamino)uracil. Reaction R07280. No gene is listed for this step.
Step 5: New starting compound: D-Ribulose 5-phosphate => L-3,4-Dihydroxybutan-2-one 4-phosphate. D-Ribulose 5-phosphate <=> L-3,4-Dihydroxybutan-2-one 4-phosphate + Formate (R07281, EC 4.1.99.12). Catalysed by 3,4-dihydroxy 2-butanone 4-phosphate synthase: FAD_1196.
Step 6: 5-Amino-6-(1-D-ribitylamino)uracil + L-3,4-Dihydroxybutan-2-one 4-phosphate => 6,7-Dimethyl-8-(D-ribityl)lumazine. 5-Amino-6-(1-D-ribitylamino)uracil + L-3,4-Dihydroxybutan-2-one 4-phosphate <=> 6,7-Dimethyl-8-(D-ribityl)lumazine + 2 H2O + Orthophosphate (R04457, EC 2.5.1.78). Catalysed by 6,7-dimethyl-8-ribityllumazine synthase: FAD_1198.
Step 7: 6,7-Dimethyl-8-(D-ribityl)lumazine => Riboflavin. 2 6,7-Dimethyl-8-(D-ribityl)lumazine <=> Riboflavin + 5-Amino-6-(1-D-ribitylamino)uracil (R00066, EC 2.5.1.9). Catalysed by riboflavin synthase: FAD_1197.
Step 8: Riboflavin => FMN. Reaction R00549. No gene is listed for this step.
Step 9: FMN => FAD. Reaction R00161. No gene is listed for this step.

[Reaction sequence 11 (genes listed for only part of it)]
Step 1: Cob(II)yrinate a,c diamide => Adenosyl cobyrinate a,c diamide. 2 ATP + 2 Cob(II)yrinate a,c diamide + [Reduced NADPH---hemoprotein reductase] <=> 2 Triphosphate + 2 Adenosyl cobyrinate a,c diamide + [Oxidized NADPH---hemoprotein reductase] (R12184, EC 2.5.1.17). Catalysed by cob(I)alamin adenosyltransferase: FAD_1761.
Step 2: Adenosyl cobyrinate a,c diamide => Adenosyl cobyrinate hexaamide. Adenosyl cobyrinate a,c diamide + 4 L-Glutamine + 4 ATP + 4 H2O <=> Adenosyl cobyrinate hexaamide + 4 L-Glutamate + 4 Orthophosphate + 4 ADP (R05225, EC 6.3.5.10). Catalysed by adenosylcobyric acid synthase: FAD_0084.
Step 3: Adenosyl cobyrinate hexaamide => Adenosyl cobinamide. ATP + Adenosyl cobyrinate hexaamide + (R)-1-Aminopropan-2-ol <=> ADP + Orthophosphate + Adenosyl cobinamide (R07302, EC 6.3.1.10). Catalysed by adenosylcobinamide-phosphate synthase: FAD_0083.
Step 4: Adenosyl cobinamide => Adenosyl cobinamide phosphate. Reaction R05221 or R06558. No gene is listed for this step.
  Alternative to steps 3-4: Adenosyl cobyrinate hexaamide => Adenosyl cobinamide phosphate. Adenosyl cobyrinate hexaamide + D-1-Aminopropan-2-ol O-phosphate + ATP <=> Adenosyl cobinamide phosphate + ADP + Orthophosphate (R06529, EC 6.3.1.10). Catalysed by adenosylcobinamide-phosphate synthase: FAD_0083.
Step 5: Adenosyl cobinamide phosphate => Adenosine-GDP-cobinamide. Reaction R05222. No gene is listed for this step.
Step 6: New starting compound: Dimethylbenzimidazole => N1-(5-Phospho-alpha-D-ribosyl)-5,6-dimethylbenzimidazole. Reaction R04148. No gene is listed for this step.
Step 7: N1-(5-Phospho-alpha-D-ribosyl)-5,6-dimethylbenzimidazole => alpha-Ribazole. Reaction R04594. No gene is listed for this step.
Step 8: Adenosine-GDP-cobinamide + alpha-Ribazole => Cobamide coenzyme. Cobamide coenzyme + GMP <=> Adenosine-GDP-cobinamide + alpha-Ribazole (R05223, EC 2.7.8.26). Catalysed by adenosylcobinamide-GDP ribazoletransferase: FAD_1479.

[Reaction sequence 12 (genes listed for only part of it)]
Step 1: Chorismate => 3-[(1-Carboxyvinyl)oxy]benzoate. Reaction R10666. No gene is listed for this step.
Step 2: 3-[(1-Carboxyvinyl)oxy]benzoate => 6-Amino-6-deoxyfutalosine. S-Adenosyl-L-methionine + 3-[(1-Carboxyvinyl)oxy]benzoate + H2O <=> 6-Amino-6-deoxyfutalosine + L-Methionine + HCO3- (R10667, EC 2.5.1.120). Catalysed by aminodeoxyfutalosine synthase: FAD_1708.
Step 3: 6-Amino-6-deoxyfutalosine => Dehypoxanthine futalosine. Reaction R10668. No gene is listed for this step.
Step 4: Dehypoxanthine futalosine => Cyclic dehypoxanthine futalosine. Dehypoxanthine futalosine + S-Adenosyl-L-methionine <=> Cyclic dehypoxanthine futalosine + 5'-Deoxyadenosine + L-Methionine (R08588, EC 1.21.98.1). Catalysed by cyclic dehypoxanthinyl futalosine synthase: FAD_1710.
Step 5: Cyclic dehypoxanthine futalosine => 1,4-Dihydroxy-6-naphthoate. Cyclic dehypoxanthine futalosine <=> 1,4-Dihydroxy-6-naphthoate + Glycerone (R08589, EC 4.1.99.29). Catalysed by 5,8-dihydroxy-2-naphthoate synthase: FAD_0053.

[Reaction sequence 13 (genes listed for only part of it)]
Step 1: Glycine + NAD+ => ADP-5-ethyl-4-methylthiazole-2-carboxylate. Reaction R12026. No gene is listed for this step.
Step 2: ADP-5-ethyl-4-methylthiazole-2-carboxylate => 2-(2-Carboxy-4-methylthiazol-5-yl)ethyl phosphate. Reaction R10711. No gene is listed for this step.
Step 3: New starting compound: Aminoimidazole ribotide => 4-Amino-2-methyl-5-(phosphooxymethyl)pyrimidine. Reaction R03472. No gene is listed for this step.
Step 4: 4-Amino-2-methyl-5-(phosphooxymethyl)pyrimidine => 4-Amino-5-hydroxymethyl-2-methylpyrimidine diphosphate. ATP + 4-Amino-2-methyl-5-(phosphooxymethyl)pyrimidine <=> ADP + 4-Amino-5-hydroxymethyl-2-methylpyrimidine diphosphate (R04509, EC 2.7.4.7). Catalysed by hydroxymethylpyrimidine/phosphomethylpyrimidine kinase: FAD_0599.
Step 5: 4-Amino-5-hydroxymethyl-2-methylpyrimidine diphosphate + 2-(2-Carboxy-4-methylthiazol-5-yl)ethyl phosphate => Thiamin monophosphate. 4-Amino-5-hydroxymethyl-2-methylpyrimidine diphosphate + 2-(2-Carboxy-4-methylthiazol-5-yl)ethyl phosphate <=> Thiamin monophosphate + Diphosphate + CO2 (R10712, EC 2.5.1.3). Catalysed by thiamine-phosphate pyrophosphorylase: FAD_0597.
Step 6: Thiamin monophosphate => Thiamin diphosphate. ATP + Thiamin monophosphate <=> ADP + Thiamin diphosphate (R00617, EC 2.7.4.16). Catalysed by thiamine-monophosphate kinase: FAD_0531.

[Further reactions]
  (1R,6R)-6-Hydroxy-2-succinylcyclohexa-2,4-diene-1-carboxylate => 2-Succinylbenzoate. 2-Succinylbenzoate + H2O <=> (1R,6R)-6-Hydroxy-2-succinylcyclohexa-2,4-diene-1-carboxylate (R04031, EC 4.2.1.113). Catalysed by o-succinylbenzoate synthase: glyFa2 (FAD_0492).
  3-Ketoglutaryl-[acp] methyl ester => 3-Hydroxyglutaryl-[acp] methyl ester. 3-Ketoglutaryl-[acp] methyl ester + NADPH + H+ <=> 3-Hydroxyglutaryl-[acp] methyl ester + NADP+ (R10116, EC 1.1.1.100). Catalysed by 3-oxoacyl-[acyl-carrier protein] reductase: FAD_0502, FAD_0696, FAD_1085, FAD_1114, FAD_1511.
  3-Ketopimeloyl-[acp] methyl ester => 3-Hydroxypimeloyl-[acp] methyl ester. 3-Ketopimeloyl-[acp] methyl ester + NADPH + H+ <=> 3-Hydroxypimeloyl-[acp] methyl ester + NADP+ (R10120, EC 1.1.1.100). Catalysed by 3-oxoacyl-[acyl-carrier protein] reductase: FAD_0502, FAD_0696, FAD_1085, FAD_1114, FAD_1511.
  Adenylyl-[sulfur-carrier protein] => Thiocarboxy-[sulfur-carrier protein]. [Enzyme]-S-sulfanylcysteine + Adenylyl-[sulfur-carrier protein] + Reduced acceptor <=> AMP + Thiocarboxy-[sulfur-carrier protein] + [Enzyme]-cysteine + Acceptor (R07461, EC 2.8.1.4). Catalysed by tRNA uracil 4-sulfurtransferase: FAD_1813.
  Demethylmenaquinol => Menaquinol. Demethylmenaquinol + S-Adenosyl-L-methionine <=> Menaquinol + S-Adenosyl-L-homocysteine (R09736, EC 2.1.1.163). Catalysed by demethylmenaquinone methyltransferase / 2-methoxy-6-polyprenyl-1,4-benzoquinol methylase: FAD_0608.
  4-Hydroxybenzoate + all-trans-Polyprenyl diphosphate => 4-Hydroxy-3-polyprenylbenzoate. all-trans-Polyprenyl diphosphate + 4-Hydroxybenzoate <=> 4-Hydroxy-3-polyprenylbenzoate + Diphosphate (R05000, EC 2.5.1.39). Catalysed by 4-hydroxybenzoate polyprenyltransferase: FAD_1725, FAD_1732.
  4-Hydroxy-3-polyprenylbenzoate => 2-Polyprenylphenol. 2-Polyprenylphenol + CO2 <=> 4-Hydroxy-3-polyprenylbenzoate (R04985, EC 4.1.1.98). Catalysed by 4-hydroxy-3-polyprenylbenzoate decarboxylase: FAD_1314; flavin prenyltransferase: FAD_0270.
  2-Methoxy-6-all-trans-polyprenyl-1,4-benzoquinol => 5-Methoxy-2-methyl-3-(all-trans-polyprenyl)benzene-1,4-diol. S-Adenosyl-L-methionine + 2-Methoxy-6-all-trans-polyprenyl-1,4-benzoquinol <=> S-Adenosyl-L-homocysteine + 5-Methoxy-2-methyl-3-(all-trans-polyprenyl)benzene-1,4-diol (R09737, EC 2.1.1.201). Catalysed by demethylmenaquinone methyltransferase / 2-methoxy-6-polyprenyl-1,4-benzoquinol methylase: FAD_0608.
  Coproporphyrin III => Fe-coproporphyrin III. Fe-coproporphyrin III + 2 H+ <=> Coproporphyrin III + Fe2+ (R11329, EC 4.99.1.9). Catalysed by protoporphyrin/coproporphyrin ferrochelatase: FAD_0464.
  L-Formylkynurenine => L-Kynurenine. L-Formylkynurenine + H2O <=> Formate + L-Kynurenine (R01959, EC 3.5.1.9). Catalysed by arylformamidase: FAD_0375.
  Deamino-NAD+ => NAD+. ATP + Deamino-NAD+ + Ammonia <=> AMP + Diphosphate + NAD+ (R00189, EC 6.3.1.5). Catalysed by NAD+ synthase: FAD_0675.
  D-Mannose 1-phosphate => GDP-mannose. GTP + D-Mannose 1-phosphate <=> Diphosphate + GDP-mannose (R00885, EC 2.7.7.13). Catalysed by mannose-1-phosphate guanylyltransferase: FAD_0090.
  6-(Hydroxymethyl)-7,8-dihydropterin => Dihydropteroate. 6-(Hydroxymethyl)-7,8-dihydropterin + 4-Aminobenzoate <=> Dihydropteroate + H2O (R03066, EC 2.5.1.15). Catalysed by dihydropteroate synthase: FAD_1754.
  6-Hydroxymethyl-7,8-dihydropterin diphosphate => Dihydropteroate. 6-Hydroxymethyl-7,8-dihydropterin diphosphate + 4-Aminobenzoate <=> Diphosphate + Dihydropteroate (R03067, EC 2.5.1.15). Catalysed by dihydropteroate synthase: FAD_1754.
  Dihydropteroate => Dihydrofolate. ATP + Dihydropteroate + L-Glutamate <=> ADP + Orthophosphate + Dihydrofolate (R02237, EC 6.3.2.12, 6.3.2.17). Catalysed by dihydrofolate synthase / folylpolyglutamate synthase: FAD_0326.
  D-4'-Phosphopantothenate => (R)-4'-Phosphopantothenoyl-L-cysteine. CTP + D-4'-Phosphopantothenate + L-Cysteine <=> CMP + Diphosphate + (R)-4'-Phosphopantothenoyl-L-cysteine (R04231, EC 6.3.2.5). Catalysed by phosphopantothenoylcysteine decarboxylase / phosphopantothenate---cysteine ligase: FAD_1299.
  (R)-4'-Phosphopantothenoyl-L-cysteine => Pantetheine 4'-phosphate. (R)-4'-Phosphopantothenoyl-L-cysteine <=> Pantetheine 4'-phosphate + CO2 (R03269, EC 4.1.1.36). Catalysed by phosphopantothenoylcysteine decarboxylase / phosphopantothenate---cysteine ligase: FAD_1299.
  Pantetheine 4'-phosphate => Dephospho-CoA. ATP + Pantetheine 4'-phosphate <=> Diphosphate + Dephospho-CoA (R03035, EC 2.7.7.3). Catalysed by pantetheine-phosphate adenylyltransferase: FAD_1778.
  (2R)-O-Phospho-3-sulfolactate => (2R)-3-Sulfolactate. (2R)-O-Phospho-3-sulfolactate + H2O <=> (2R)-3-Sulfolactate + Orthophosphate (R05789, EC 3.1.3.71). Catalysed by 2-phosphosulfolactate phosphatase: FAD_1621.
  Pantothenate => D-4'-Phosphopantothenate. ATP + Pantothenate <=> ADP + D-4'-Phosphopantothenate (R03018, EC 2.7.1.33). Catalysed by type I pantothenate kinase: FAD_0692.
  Fe-coproporphyrin III => Heme. Fe-coproporphyrin III + 2 S-Adenosyl-L-methionine <=> Heme + 2 CO2 + 2 5'-Deoxyadenosine + 2 L-Methionine (R12002, EC 1.3.98.6). Catalysed by AdoMet-dependent heme synthase: FAD_0683.
  D-Ribose 5-phosphate + D-Glyceraldehyde 3-phosphate + L-Glutamine => Pyridoxal phosphate. D-Ribose 5-phosphate + D-Glyceraldehyde 3-phosphate + L-Glutamine <=> Pyridoxal phosphate + L-Glutamate + 3 H2O + Orthophosphate (R10089, EC 4.3.3.6). Catalysed by pyridoxal 5'-phosphate synthase pdxS subunit: FAD_0719; pyridoxal 5'-phosphate synthase pdxT subunit: FAD_0720.
  Heme => Heme O. Heme + H2O + trans,trans-Farnesyl diphosphate <=> Heme O + Diphosphate (R07411, EC 2.5.1.141). Catalysed by heme o synthase: FAD_0156, ubiA (FAD_0218).
  GTP => 7,8-Dihydroneopterin 3'-triphosphate. GTP + H2O <=> 7,8-Dihydroneopterin 3'-triphosphate + Formate (R00424, EC 3.5.4.16). Catalysed by GTP cyclohydrolase IA: folE (FAD_0724).
  7,8-Dihydroneopterin 3'-triphosphate => 6-Pyruvoyltetrahydropterin. 7,8-Dihydroneopterin 3'-triphosphate <=> 6-Pyruvoyltetrahydropterin + Triphosphate (R04286, EC 4.2.3.12). Catalysed by 6-pyruvoyltetrahydropterin/6-carboxytetrahydropterin synthase: ptps (FAD_0725).
  4-Methyl-5-(2-phosphooxyethyl)thiazole + 4-Amino-5-hydroxymethyl-2-methylpyrimidine diphosphate => Thiamin monophosphate. 4-Amino-5-hydroxymethyl-2-methylpyrimidine diphosphate + 4-Methyl-5-(2-phosphooxyethyl)thiazole <=> Diphosphate + Thiamin monophosphate (R03223, EC 2.5.1.3). Catalysed by thiamine-phosphate pyrophosphorylase: FAD_0597.
  NAD+ => NADP+. ATP + NAD+ <=> ADP + NADP+ (R00104, EC 2.7.1.23). Catalysed by NAD+ kinase: FAD_0266.
  Tetrahydrofolate <=> THF-L-glutamate. ATP + Tetrahydrofolate + L-Glutamate <=> ADP + Orthophosphate + THF-L-glutamate (R00942, EC 6.3.2.17). Catalysed by dihydrofolate synthase / folylpolyglutamate synthase: FAD_0326.
  Thiamine => 5-(2-Hydroxyethyl)-4-methylthiazole + 4-Amino-5-hydroxymethyl-2-methylpyrimidine. Thiamine + H2O <=> 4-Amino-5-hydroxymethyl-2-methylpyrimidine + 5-(2-Hydroxyethyl)-4-methylthiazole + H+ (R02133, EC 3.5.99.2). Catalysed by thiaminase (transcriptional activator TenA): FAD_0325.
  4-Amino-5-hydroxymethyl-2-methylpyrimidine => 4-Amino-2-methyl-5-(phosphooxymethyl)pyrimidine. ATP + 4-Amino-5-hydroxymethyl-2-methylpyrimidine <=> ADP + 4-Amino-2-methyl-5-(phosphooxymethyl)pyrimidine (R03471, EC 2.7.1.49). Catalysed by hydroxymethylpyrimidine/phosphomethylpyrimidine kinase: FAD_0599.
  Enzyme N6-(dihydrolipoyl)lysine <=> Enzyme N6-(lipoyl)lysine. Enzyme N6-(dihydrolipoyl)lysine + NAD+ <=> Enzyme N6-(lipoyl)lysine + NADH + H+ (R07618, EC 1.8.1.4). Catalysed by dihydrolipoyl dehydrogenase: FAD_1759.
  L-Methionine => S-Adenosyl-L-methionine. Orthophosphate + Diphosphate + S-Adenosyl-L-methionine <=> ATP + L-Methionine + H2O (R00177, EC 2.5.1.6). Catalysed by S-adenosylmethionine synthetase: FAD_1338.
  Nicotinate => Nicotinate D-ribonucleotide. Nicotinate D-ribonucleotide + Diphosphate + ADP + Orthophosphate <=> Nicotinate + 5-Phospho-alpha-D-ribose 1-diphosphate + ATP + H2O + H+ (R01724, EC 6.3.4.21). Catalysed by nicotinate phosphoribosyltransferase: FAD_0829.
  Cob(I)alamin => Cobamide coenzyme. ATP + Cob(I)alamin <=> Triphosphate + Cobamide coenzyme (R01492, EC 2.5.1.17). Catalysed by cob(I)alamin adenosyltransferase: FAD_1761.
  3-(4-Hydroxyphenyl)pyruvate => Homogentisate. 3-(4-Hydroxyphenyl)pyruvate + Oxygen <=> Homogentisate + CO2 (R02521, EC 1.13.11.27). Catalysed by 4-hydroxyphenylpyruvate dioxygenase: FAD_1060.
  Reduced FMN => Dimethylbenzimidazole. Reduced FMN + Oxygen <=> Dimethylbenzimidazole + D-Erythrose 4-phosphate + H2O (R09083, EC 1.13.11.79). Catalysed by 5,6-dimethylbenzimidazole synthase: bluB (FAD_1404).
  THF-polyglutamate <=> THF-polyglutamate. ATP + THF-polyglutamate(n) + L-Glutamate <=> ADP + Orthophosphate + THF-polyglutamate(n+1) (R04241, EC 6.3.2.17). Catalysed by dihydrofolate synthase / folylpolyglutamate synthase: FAD_0326.

This pathway is Biosynthesis of cofactors - Ferroplasma acidiphilum.
KEGG pathway fai01240
Class: Pathway map

[Modules complete in this genome]
  Adenine ribonucleotide biosynthesis, IMP => ADP,ATP (M00049)
  De novo pyrimidine biosynthesis, glutamine (+ PRPP) => UMP (M00051)
  Pyrimidine ribonucleotide biosynthesis, UMP => UDP/UTP,CDP/CTP (M00052)
  C1-unit interconversion, prokaryotes (M00140)
  Lipoic acid biosynthesis, plants and bacteria, octanoyl-ACP => dihydrolipoyl-E2/H (M00881)
  Molybdenum cofactor biosynthesis, GTP => molybdenum cofactor (M00880)
  Pyridoxal phosphate biosynthesis, R5P + glyceraldehyde-3P + glutamine => pyridoxal-P (M00916)
